yl_cyto_manipulated (erik40021/Modeling_iGEM): Oxidative Phosphorylation
Organism: an organism or community that the file does not name
17 reactions.

- 3 H [cytoplasm] + ADP [Golgi] + Phosphate [Golgi] => ATP [Golgi] + H2O [Golgi] + 2 H [Golgi]. ATP synthase Golgi Apparatus (EC 3.6.3.14), no gene assigned.
- 3 H [cytoplasm] + ADP [vacuole] + Phosphate [vacuole] => ATP [vacuole] + H2O [vacuole] + 2 H [vacuole]. ATP synthase vacuole (EC 3.6.3.14), no gene assigned.
- H [cytoplasm] + Formate [cytoplasm] + Ubiquinone_6 [mitochondrion] => CO2 [cytoplasm] + Ubiquinol_6 [mitochondrion]. formate dehydrogenase cytosolicmitochondrial (EC 1.2.2.1), no gene assigned.
- 3 H [cytoplasm] + ADP [mitochondrion] + Phosphate [mitochondrion] => 2 H [mitochondrion] + H2O [mitochondrion] + ATP [mitochondrion]. ATP synthase mitochondrial (EC 3.6.3.14), no gene assigned.
- H2O + Fumarate <=> L_Malate in the cytoplasm. fumarase (EC 4.2.1.2), no gene assigned.
- NAD+ + L_Malate <=> H + Nicotinamide adenine dinucleotide reduced + Oxaloacetate in the cytoplasm. malate dehydrogenase (EC 1.1.1.299, 1.1.1.37), no gene assigned.
- H [cytoplasm] + Nicotinamide adenine dinucleotide reduced [cytoplasm] + Ubiquinone_6 [mitochondrion] => NAD+ [cytoplasm] + Ubiquinol_6 [mitochondrion]. NADH dehydrogenase cytosolicmitochondrial (EC 1.6.99.3), no gene assigned.
- H2O + Diphosphate => H + 2 Phosphate in the cytoplasm. inorganic diphosphatase (EC 3.6.1.1), no gene assigned.
- L_Malate + NAD+ <=> H + Oxaloacetate + Nicotinamide adenine dinucleotide reduced in the peroxisome. malate dehydrogenase peroxisomal (EC 1.1.1.299, 1.1.1.37), no gene assigned.
- H + Nicotinamide adenine dinucleotide reduced + Ubiquinone_6 => NAD+ + Ubiquinol_6 in the mitochondrion. NADH dehydrogenase mitochondrial (EC 1.6.99.3), no gene assigned.
- H2O + Diphosphate => H + 2 Phosphate in the mitochondrion. inorganic diphosphatase (EC 3.6.1.1), no gene assigned.
- Succinate + FAD => Fumarate + FADH2 in the mitochondrion. succinate dehydrogenase (EC 1.3.5.1), no gene assigned.
- H2O + Fumarate <=> L_Malate in the mitochondrion. fumarase mitochondrial (EC 4.2.1.2), no gene assigned.
- NAD+ + L_Malate <=> H + Nicotinamide adenine dinucleotide reduced + Oxaloacetate in the mitochondrion. malate dehydrogenase mitochondrial (EC 1.1.1.299, 1.1.1.37), no gene assigned.
- Ubiquinone_6 + FADH2 <=> Ubiquinol_6 + FAD in the mitochondrion. succinate dehydrogenase ubiquinone 6 mitochondrial (EC 1.3.5.1), no gene assigned.
- 6 H [mitochondrion] + 4 Ferrocytochrome_c [mitochondrion] + O2 [mitochondrion] => 6 H [cytoplasm] + 2 H2O [mitochondrion] + 4 Ferricytochrome_c [mitochondrion]. cytochrome c oxidase mitochondrial, no gene assigned.
- 1.5 H [mitochondrion] + Ubiquinol_6 [mitochondrion] + 2 Ferricytochrome_c [mitochondrion] => 1.5 H [cytoplasm] + Ubiquinone_6 [mitochondrion] + 2 Ferrocytochrome_c [mitochondrion]. ubiquinol 6 cytochrome c reductase, no gene assigned.